One subsystem of AGORA2 Klebsiella pneumoniae UHKPC57, a genome-scale metabolic model of Klebsiella pneumoniae UHKPC57, version 2.01: 3 reactions and 9 genes.
Reactions are grouped by the subsystem they have in other AGORA2 strains.

1. Superoxide Dismutase, EC 1.15.1.1
   2 H+ + 2 superoxide → Hydrogen peroxide + O2  (cytoplasm)
   Genes: HK60_RS18590 or HK60_RS06290 or HK60_RS06240

2. hydrogen peroxide reductase (thioredoxin), EC 1.11.1.7
   Hydrogen peroxide + Reduced thioredoxin → 2 H2O + Oxidized thioredoxin  (cytoplasm)
   Genes: WP_020324915.1 or HK60_RS04120 or WP_020323942.1

3. Hydrogen-Peroxide:Hydrogen-Peroxide Oxidoreductase Ec:1.11.1.6
   2 Hydrogen peroxide → 2 H2O + O2  (cytoplasm)
   Genes: HK60_RS12515 or WP_020323769.1 or HK60_RS03485 or HK60_RS03485 or WP_020323769.1 or HK60_RS12515

Genes: HK60_RS18590, HK60_RS06290, HK60_RS06240, WP_020324915.1, HK60_RS04120, WP_020323942.1, HK60_RS12515, WP_020323769.1, HK60_RS03485

Subsystem: ROS detoxification